Pathway: Oxidative phosphorylation - Wolbachia endosymbiont of Cimex lectularius
KEGG pathway wcl00190
Organism: Wolbachia endosymbiont of Cimex lectularius (Prokaryotes > Bacteria > Alphaproteobacteria > Wolbachia)
Projected from a reference pathway through KEGG orthologs, so not all of it need apply to this organism.
Class: Metabolism > Energy metabolism

## Reactions
Succinate + Quinone => Fumarate + Hydroquinone. Quinone + Succinate <=> Hydroquinone + Fumarate (R02164, EC 1.3.5.1). Catalysed by succinate dehydrogenase flavoprotein subunit: sdhA (WCLE_001240); succinate dehydrogenase iron-sulfur subunit: sdhB (WCLE_00480); succinate dehydrogenase cytochrome b subunit: sdhC (WCLE_003550); succinate dehydrogenase membrane anchor subunit: sdhD (WCLE_003540).
Ubiquinone + NADH + H+ => Ubiquinol + NAD+. Ubiquinone + NADH + H+ + 4 H+ <=> Ubiquinol + NAD+ + 4 H+ (R11945, EC 7.1.1.2). Catalysed by NADH-quinone oxidoreductase subunit A: nuoA (WCLE_005410); NADH-quinone oxidoreductase subunit B: nuoB (WCLE_005400); NADH-quinone oxidoreductase subunit C: nuoC (WCLE_005390); NADH-quinone oxidoreductase subunit D: nuoD (WCLE_005200); NADH-quinone oxidoreductase subunit E: nuoE (WCLE_009990); NADH-quinone oxidoreductase subunit F: nuoF (WCLE_006750); NADH-quinone oxidoreductase subunit G: nuoG (WCLE_012520); NADH-quinone oxidoreductase subunit H: nuoH (WCLE_012510); NADH-quinone oxidoreductase subunit I: nuoI (WCLE_008840); NADH-quinone oxidoreductase subunit J: nuoJ (WCLE_001760); NADH-quinone oxidoreductase subunit K: nuoK (WCLE_001770); NADH-quinone oxidoreductase subunit L: nuoL (WCLE_001780); NADH-quinone oxidoreductase subunit M: nuoM (WCLE_001790); NADH-quinone oxidoreductase subunit N: nuoN (WCLE_001800).

## Other genes on the map
petA (WCLE_007600): ubiquinol-cytochrome c reductase iron-sulfur subunit [K00411; EC 7.1.1.8]
petB (WCLE_001000): ubiquinol-cytochrome c reductase cytochrome b subunit [K00412]
petC (WCLE_001010): ubiquinol-cytochrome c reductase cytochrome c1 subunit [K00413]
ppa (WCLE_011040): inorganic pyrophosphatase [K01507; EC 3.6.1.1]
atpB (WCLE_005710): F-type H+-transporting ATPase subunit a [K02108]
atpF (WCLE_005680): F-type H+-transporting ATPase subunit b [K02109]
atpF (WCLE_005690): F-type H+-transporting ATPase subunit b [K02109]
atpE (WCLE_005700): F-type H+-transporting ATPase subunit c [K02110]
atpA (WCLE_004720): ATP synthase subunit A [K02111; EC 7.1.2.2, 7.2.2.1]
atpD (WCLE_006020): ATP synthase subunit B [K02112; EC 7.1.2.2, 7.2.2.1]
atpH (WCLE_004730): F-type H+-transporting ATPase subunit delta [K02113]
atpC (WCLE_006010): F-type H+-transporting ATPase subunit epsilon [K02114]
atpG (WCLE_007700): F-type H+-transporting ATPase subunit gamma [K02115]
cyoE (WCLE_004630): protoheme IX farnesyltransferase [K02257; EC 2.5.1.141]
ctaG (WCLE_003080): cytochrome c oxidase assembly protein subunit 11 [K02258]
ctaA (WCLE_005670): cytochrome c oxidase assembly protein [K02259; EC 1.17.99.9]
coxA (WCLE_004640): cytochrome c oxidase subunit I [K02274; EC 7.1.1.9]
coxB (WCLE_004650): cytochrome c oxidase subunit II [K02275; EC 7.1.1.9]
coxC (WCLE_005240): cytochrome c oxidase subunit III [K02276; EC 7.1.1.9]
cycM (WCLE_005950): cytochrome c [K08738]

## Modules complete in this genome
NADH:quinone oxidoreductase, prokaryotes (M00144)
Succinate dehydrogenase, prokaryotes (M00149)
Cytochrome bc1 complex respiratory unit (M00151)
Cytochrome c oxidase, prokaryotes (M00155)
F-type ATPase, prokaryotes and chloroplasts (M00157)
